One subsystem of v4.1.2 (Halion1/dFBA-Y.lipo), a genome-scale metabolic model of Yarrowia lipolytica: 15 reactions and 6 genes.

- 4-diphospho-1D-myo-inositol pentakisphosphate + ATP + 2 H+ -> 4,5-bis(diphospho)-1D-myo-inositol tetrakisphosphate + ADP + H2O in the cytoplasm. 4PP-IP5 pyrophosphorylation to 4,5-PP2-IP4 (EC 2.7.4.21), encoded by YALI0F14025g. PMID 17412958. Reaction included due to orthology with S. cerevisiae gene, added by getModelFromHomology
- ATP + H+ + myo-inositol hexakisphosphate -> 5-diphospho-1D-myo-inositol pentakisphosphate + ADP in the cytoplasm. 5-diphosphoinositol-1,2,3,4,6-pentakisphosphate synthase (EC 2.7.4.21), encoded by YALI0F14025g. PMID 11956213. Reaction included due to orthology with S. cerevisiae gene, added by getModelFromHomology
- 6-diphospho-1D-myo-inositol pentakisphosphate + ATP + 2 H+ -> 5,6-bis(diphospho)-1D-myo-inositol tetrakisphosphate + ADP + H2O in the cytoplasm. 6PP-IP5 pyrophosphorylation to 5,6-PP2-IP4 (EC 2.7.4.21), encoded by YALI0F14025g. PMID 17412958. Reaction included due to orthology with S. cerevisiae gene, added by getModelFromHomology
- ATP + 5 H+ + myo-inositol 1,3,4,5,6-pentakisphosphate + 2 phosphate -> 5,6-bis(diphospho)-1D-myo-inositol tetrakisphosphate + ADP + 2 H2O in the cytoplasm. diphosphoinositol-1,3,4,6-tetrakisphosphate synthase (EC 2.7.4.21), encoded by YALI0F14025g. PMID 11956213. Reaction included due to orthology with S. cerevisiae gene, added by getModelFromHomology
- 1D-myo-inositol 1,4,5-trisphosphate + ATP + H+ -> 1D-myo-inositol 1,4,5,6-tetrakisphosphate + ADP in the nucleus. inositol-1,4,5-triphosphate 6-kinase, nucleus (EC 2.7.1.151), encoded by YALI0B11286g. PMID 11956213. Reaction included due to orthology with S. cerevisiae gene, added by getModelFromHomology
- 1D-myo-inositol 1,4,5,6-tetrakisphosphate + ATP + H+ -> ADP + myo-inositol 1,3,4,5,6-pentakisphosphate in the nucleus. inositol-1,4,5,6- tetrakisphosphate 3-kinase, nucleus (EC 2.7.1.151), encoded by YALI0B11286g. PMID 11956213. Reaction included due to orthology with S. cerevisiae gene, added by getModelFromHomology
- 1D-myo-inositol 1,4,5-trisphosphate + ATP + H+ -> 1D-myo-inositol 1,3,4,5-tetrakisphosphate + ADP in the nucleus. inositol-1,4,5-trisphosphate 3-kinase, nucleus (EC 2.7.1.151), encoded by YALI0B11286g. PMID 11956213. Reaction included due to orthology with S. cerevisiae gene, added by getModelFromHomology
- 1D-myo-inositol 1,3,4,5-tetrakisphosphate + ATP + H+ -> ADP + myo-inositol 1,3,4,5,6-pentakisphosphate in the nucleus. inositol-1,3,4,5-triphosphate 6-kinase, nucleus (EC 2.7.1.151), encoded by YALI0B11286g. PMID 11956213. Reaction included due to orthology with S. cerevisiae gene, added by getModelFromHomology
- L-serine + palmitoyl-CoA -> 3-ketosphinganine + CO2 + CoA in the endoplasmic reticulum. serine palmitotransferase (EC 2.3.1.50), encoded by YALI0F15345g and YALI0C03179g. PMID 10713067, 18296751, 2066332, 8058731. Reaction included due to orthology and bidirectional BLAST with S. cerevisiae gene, added by getModelFromHomology, manual curated grRules
- H+ [vacuole] + L-asparagine [vacuole] -> H+ [cytoplasm] + L-asparagine [cytoplasm]. L-aspartate transport, encoded by YALI0E10637g. PMID 11274162. Reaction included due to orthology and bidirectional BLAST with S. cerevisiae gene, added by getModelFromHomology
- H+ [vacuole] + L-glutamine [vacuole] -> H+ [cytoplasm] + L-glutamine [cytoplasm]. L-glutamine transport, encoded by YALI0E10637g. PMID 11274162. Reaction included due to orthology and bidirectional BLAST with S. cerevisiae gene, added by getModelFromHomology
- H+ [vacuole] + L-isoleucine [vacuole] -> H+ [cytoplasm] + L-isoleucine [cytoplasm]. L-isoleucine transport, encoded by YALI0E10637g. PMID 11274162. Reaction included due to orthology and bidirectional BLAST with S. cerevisiae gene, added by getModelFromHomology
- H+ [vacuole] + L-leucine [vacuole] -> H+ [cytoplasm] + L-leucine [cytoplasm]. L-leucine transport, vacuoluar, encoded by YALI0E10637g. PMID 11274162. Reaction included due to orthology and bidirectional BLAST with S. cerevisiae gene, added by getModelFromHomology
- H+ [vacuole] + L-tyrosine [vacuole] -> H+ [cytoplasm] + L-tyrosine [cytoplasm]. L-tyrosine transport, encoded by YALI0E10637g. PMID 11274162. Reaction included due to orthology and bidirectional BLAST with S. cerevisiae gene, added by getModelFromHomology
- H2O + 1-phosphatidyl-1D-myo-inositol 3-phosphate -> phosphate + 1-phosphatidyl-1D-myo-inositol in the cytoplasm. PI 3-P phosphatase (EC 3.1.3.-, 3.1.3.36, 3.1.3.64), encoded by YALI0D06413g. PMID 22345606. Reaction included due to bidirectional BLAST with S. cerevisiae gene, collapsed lipid metabolism

Genes: YALI0F14025g, YALI0B11286g, YALI0F15345g, YALI0C03179g, YALI0E10637g, YALI0D06413g

Subsystem: Autophagy - yeast